Lachnobacterium_bovis_C6A12_[LacbovC6A12_FD]-draft (thh32/MiMiC2): peptidoglycan recycling I
Organism: Lachnobacterium bovis C6A12
6 reactions and 4 genes.

- Phosphoenolpyruvate + UDP-N-acetylglucosamine → Phosphate + UDP-N-acetylglucosamine enolpyruvate in the cytosol. Phosphoenolpyruvate:UDP-N-acetyl-D-glucosamine 1-carboxyvinyl-transferase (EC 2.5.1.7), encoded by scaffold00001_312368_311121. KEGG R00660; MetaNetX MNXR105032.
- H+ + NADH + UDP-N-acetylglucosamine enolpyruvate → NAD + UDP-MurNAc in the cytosol. UDP-N-acetylmuramate:NADP+ oxidoreductase (EC 1.3.1.98, 1.1.1.158), encoded by scaffold00003_123552_124403. MetaNetX MNXR108012.
- H+ + NADPH + UDP-N-acetylglucosamine enolpyruvate → NADP + UDP-MurNAc in the cytosol. UDP-N-acetylmuramate:NADP+ oxidoreductase (EC 1.3.1.98, 1.1.1.158), encoded by scaffold00003_123552_124403. MetaNetX MNXR105041.
- H2O + N-Acetyl-D-glucosamine 6-phosphate → Acetate + D-Glucosamine phosphate in the cytosol. N-Acetyl-D-glucosamine-6-phosphate amidohydrolase (EC 3.5.1.25, 3.5.1.80), encoded by scaffold00008_132537_133526. KEGG R02059; MetaNetX MNXR95528.
- H2O + N-Acetyl-D-galactosamine 6-phosphate ⇌ Acetate + D-Galactosamine 6-phosphate in the cytosol. N-Acetyl-D-galactosamine 6-phosphate amidohydrolase (EC 3.5.1.25, 3.5.1.80), encoded by scaffold00008_132537_133526. KEGG R05168; MetaNetX MNXR109369.
- D-Glucosamine1-phosphate ⇌ D-Glucosamine phosphate in the cytosol. D-Glucosamine 1-phosphate 1,6-phosphomutase (EC 5.4.2.10), encoded by scaffold00011_32880_34142. KEGG R02060; MetaNetX MNXR102526.

Genes: scaffold00001_312368_311121, scaffold00008_132537_133526, scaffold00011_32880_34142, scaffold00003_123552_124403